One subsystem of Staphylococcus aureus subsp. aureus COL (ModelSEED/ProjectNotebooks), a genome-scale metabolic model of Staphylococcus aureus subsp. aureus COL: 12 reactions and 12 genes.
The model file names no subsystems; reactions are grouped by the subsystem or pathway that their identifiers have in BiGG, VMH, KEGG or MetaCyc, so a group may be only a fragment of its pathway.

1. ATP:pantothenate 4'-phosphotransferase, EC 2.7.1.33
   ATP + PAN <=> 4-phosphopantothenate + ADP  (cytosol)
   Genes: peg_2128

2. (R)-4'-Phosphopantothenate:L-cysteine ligase, EC 6.3.2.5, 6.3.2.51
   4-phosphopantothenate + L-Cysteine + ATP => PPi + (R)-4'-Phosphopantothenoyl-L-cysteine + AMP  (cytosol)
   Genes: peg_1651

3. N-[(R)-4'-Phosphopantothenoyl]-L-cysteine carboxy-lyase, EC 4.1.1.36
   (R)-4'-Phosphopantothenoyl-L-cysteine + H+ => CO2 + Phosphopantetheine  (cytosol)
   Genes: peg_536

4. [Acyl-carrier-protein] 4'-pantetheine-phosphohydrolase, EC 3.1.4.14
   H2O + ACP <=> apo-ACP + Phosphopantetheine  (cytosol)
   Genes: GAP

5. ATP:pantetheine-4'-phosphate adenylyltransferase, EC 2.7.7.3
   Phosphopantetheine + ATP <=> PPi + Dephospho-CoA  (cytosol)
   Genes: peg_1404

6. ATP:dephospho-CoA 3'-phosphotransferase, EC 2.7.1.24
   Dephospho-CoA + ATP => ADP + CoA  (cytosol)
   Genes: peg_405

7. CoA:apo-[acyl-carrier-protein] pantetheinephosphotransferase, EC 2.7.8.-, 2.7.8.7
   apo-ACP + CoA <=> Adenosine 3-5-bisphosphate + ACP  (cytosol)
   Genes: peg_2041

8. phosphopantothenate-cysteine ligase, EC 6.3.2.5
   4-phosphopantothenate + L-Cysteine + CTP => PPi + (R)-4'-Phosphopantothenoyl-L-cysteine + CMP  (cytosol)
   Genes: peg_1651

9. 2,3-Dihydroxy-3-methylbutanoate:NADP+ oxidoreductase (isomerizing), EC 1.1.1.86
   NADPH + H+ + ALCTT <=> NADP + 2,3-Dihydroxy-isovalerate  (cytosol)
   Genes: peg_2005

10. 2,3-Dihydroxy-3-methylbutanoate hydro-lyase, EC 4.2.1.9
   2,3-Dihydroxy-isovalerate => H2O + 3-Methyl-2-oxobutanoate  (cytosol)
   Genes: peg_2002

11. 5,10-Methylenetetrahydrofolate:3-methyl-2-oxobutanoate, EC 2.1.2.11
   H2O + 3-Methyl-2-oxobutanoate + 5-10-Methylenetetrahydrofolate <=> Tetrahydrofolate + 2-Dehydropantoate  (cytosol)
   Genes: peg_1925

12. (R)-Pantoate:NADP+ 2-oxidoreductase, EC 1.1.1.169
   Pantoate + NADP <=> NADPH + H+ + 2-Dehydropantoate  (cytosol)
   Genes: peg_1926 or peg_2005 or peg_2502

Genes: GAP, peg_2041, peg_1925, peg_2128, peg_1651, peg_536, peg_405, peg_1404, peg_2005, peg_2002, peg_1926, peg_2502

Subsystem: Pantothenate and CoA biosynthesis